One subsystem of AGORA 1.03 Providencia rettgeri DSM 1131, a genome-scale metabolic model of Providencia rettgeri DSM 1131: 114 reactions and 18 genes.

1. 3-oxoacyl-[acyl-carrier-protein] synthase (n-C10:0), EC 2.3.1.86
   proton + Malonyl-[acyl-carrier protein] + Octanoyl-ACP (n-C8:0ACP) → 3-Oxodecanoyl-[acyl-carrier protein] + acyl carrier protein + carbon dioxide  (cytosol)
   Genes: (521000.6.peg.2144 and 521000.6.peg.2148) or (521000.6.peg.2148 and 521000.6.peg.3840) or 521000.6.peg.2366

2. 3-oxoacyl-[acyl-carrier-protein] reductase (n-C10:0), EC 1.1.1.100, 2.3.1.-, 2.3.1.85
   3-Oxodecanoyl-[acyl-carrier protein] + proton + Nicotinamide adenine dinucleotide phosphate - reduced ⇌ (R)-3-Hydroxydecanoyl-[acyl-carrier protein] + Nicotinamide adenine dinucleotide phosphate  (cytosol)
   Genes: 521000.6.peg.2146 or 521000.6.peg.3391 or 521000.6.peg.3843 or 521000.6.peg.3869

3. 3-hydroxyacyl-[acyl-carrier-protein] dehydratase (n-C10:0), EC 2.3.1.-, 2.3.1.85, 2.3.1.86
   (R)-3-Hydroxydecanoyl-[acyl-carrier protein] → Water + trans-Dec-2-enoyl-[acyl-carrier protein]  (cytosol)
   Genes: 521000.6.peg.2840 or 521000.6.peg.3723

4. acyl-[acyl-carrier-protein] synthetase  (n-C12:0), EC 6.2.1.
   acyl carrier protein + ATP + laurate → AMP + Dodecanoyl-ACP (n-C12:0ACP) + Diphosphate  (cytosol)

5. 3-oxoacyl-[acyl-carrier-protein] synthase (n-C14:0), EC 2.3.1.86
   Dodecanoyl-ACP (n-C12:0ACP) + proton + Malonyl-[acyl-carrier protein] → 3-Oxotetradecanoyl-[acyl-carrier protein] + acyl carrier protein + carbon dioxide  (cytosol)
   Genes: (521000.6.peg.2144 and 521000.6.peg.2148) or (521000.6.peg.2148 and 521000.6.peg.3840) or 521000.6.peg.2366

6. 3-oxoacyl-[acyl-carrier-protein] reductase (n-C14:0), EC 1.1.1.100, 2.3.1.-, 2.3.1.85
   3-Oxotetradecanoyl-[acyl-carrier protein] + proton + Nicotinamide adenine dinucleotide phosphate - reduced ⇌ (R)-3-Hydroxytetradecanoyl-[acyl-carrier protein] + Nicotinamide adenine dinucleotide phosphate  (cytosol)
   Genes: 521000.6.peg.2146 or 521000.6.peg.3391 or 521000.6.peg.3843 or 521000.6.peg.3869

7. 3-hydroxyacyl-[acyl-carrier-protein] dehydratase (n-C14:0), EC 2.3.1.-, 2.3.1.85, 2.3.1.86
   (R)-3-Hydroxytetradecanoyl-[acyl-carrier protein] → Water + trans-Tetradec-2-enoyl-[acyl-carrier protein]  (cytosol)
   Genes: 521000.6.peg.2840 or 521000.6.peg.3723

8. 10-methyl-undecanoyl-ACPmalonyl-[acyl-carrier-protein] C-acyltransferase (decarboxylating)
   10-methyl-undecanoyl-ACP + proton + Malonyl-[acyl-carrier protein] → 12-methyl-3-oxo-tridecanoyl-ACP + acyl carrier protein + carbon dioxide  (cytosol)
   Genes: (521000.6.peg.2144 and 521000.6.peg.2148) or (521000.6.peg.2148 and 521000.6.peg.3840)

9. 12-methyl-3-oxo-tridecanoyl-ACPNADP+ oxidoreductase
   12-methyl-3-oxo-tridecanoyl-ACP + proton + Nicotinamide adenine dinucleotide phosphate - reduced ⇌ 12-methyl-3-hydroxy-tridecanoyl-ACP + Nicotinamide adenine dinucleotide phosphate  (cytosol)
   Genes: 521000.6.peg.2146 or 521000.6.peg.3391 or 521000.6.peg.3843 or 521000.6.peg.3869

10. 12-methyl-3-hydroxy-tridecanoyl-ACP hydro-lyase
   12-methyl-3-hydroxy-tridecanoyl-ACP → 12-methyl-trans-tridec-2-enoyl-ACP + Water  (cytosol)
   Genes: 521000.6.peg.3723

11. 10-methyl-dodecanoyl-ACPmalonyl-[acyl-carrier-protein] C-acyltransferase (decarboxylating)
   10-methyl-dodecanoyl-ACP + proton + Malonyl-[acyl-carrier protein] → 12-methyl-3-oxo-tetra-decanoyl-ACP + acyl carrier protein + carbon dioxide  (cytosol)
   Genes: (521000.6.peg.2144 and 521000.6.peg.2148) or (521000.6.peg.2148 and 521000.6.peg.3840)

12. 12-methyl-3-oxo-tetra-decanoyl-ACPNADP+ oxidoreductase
   12-methyl-3-oxo-tetra-decanoyl-ACP + proton + Nicotinamide adenine dinucleotide phosphate - reduced ⇌ 12-methyl-3-hydroxy-tetra-decanoyl-ACP + Nicotinamide adenine dinucleotide phosphate  (cytosol)
   Genes: 521000.6.peg.2146 or 521000.6.peg.3391 or 521000.6.peg.3843 or 521000.6.peg.3869

13. 12-methyl-3-hydroxy-tetra-decanoyl-ACP hydro-lyase
   12-methyl-3-hydroxy-tetra-decanoyl-ACP → 12-methyl-trans-tetra-dec-2-enoyl-ACP + Water  (cytosol)
   Genes: 521000.6.peg.3723

14. 11-methyl-dodecanoyl-ACPmalonyl-[acyl-carrier-protein] C-acyltransferase (decarboxylating)
   11-methyl-dodecanoyl-ACP + proton + Malonyl-[acyl-carrier protein] → 13-methyl-3-oxo-tetra-decanoyl-ACP + acyl carrier protein + carbon dioxide  (cytosol)
   Genes: (521000.6.peg.2144 and 521000.6.peg.2148) or (521000.6.peg.2148 and 521000.6.peg.3840)

15. 13-methyl-3-oxo-tetra-decanoyl-ACPNADP+ oxidoreductase
   13-methyl-3-oxo-tetra-decanoyl-ACP + proton + Nicotinamide adenine dinucleotide phosphate - reduced ⇌ 13-methyl-3-hydroxy-tetra-decanoyl-ACP + Nicotinamide adenine dinucleotide phosphate  (cytosol)
   Genes: 521000.6.peg.2146 or 521000.6.peg.3391 or 521000.6.peg.3843 or 521000.6.peg.3869

16. 13-methyl-3-hydroxy-tetra-decanoyl-ACP hydro-lyase
   13-methyl-3-hydroxy-tetra-decanoyl-ACP → 13-methyl-trans-tetra-dec-2-enoyl-ACP + Water  (cytosol)
   Genes: 521000.6.peg.3723

17. 3-oxoacyl-[acyl-carrier-protein] synthase (n-C12:0), EC 2.3.1.86
   Decanoyl-ACP (n-C10:0ACP) + proton + Malonyl-[acyl-carrier protein] → 3-Oxododecanoyl-[acyl-carrier protein] + acyl carrier protein + carbon dioxide  (cytosol)
   Genes: (521000.6.peg.2144 and 521000.6.peg.2148) or (521000.6.peg.2148 and 521000.6.peg.3840) or 521000.6.peg.2366

18. 3-oxoacyl-[acyl-carrier-protein] reductase (n-C12:0), EC 1.1.1.100, 2.3.1.-, 2.3.1.85
   3-Oxododecanoyl-[acyl-carrier protein] + proton + Nicotinamide adenine dinucleotide phosphate - reduced ⇌ (R)-3-Hydroxydodecanoyl-[acyl-carrier protein] + Nicotinamide adenine dinucleotide phosphate  (cytosol)
   Genes: 521000.6.peg.2146 or 521000.6.peg.3391 or 521000.6.peg.3843 or 521000.6.peg.3869

19. 3-hydroxyacyl-[acyl-carrier-protein] dehydratase (n-C12:0), EC 2.3.1.-, 2.3.1.85, 2.3.1.86
   (R)-3-Hydroxydodecanoyl-[acyl-carrier protein] → Water + trans-Dodec-2-enoyl-[acyl-carrier protein]  (cytosol)
   Genes: 521000.6.peg.2840 or 521000.6.peg.3723

20. 12-methyl-tridecanoyl-ACPmalonyl-[acyl-carrier-protein] C-acyltransferase (decarboxylating)
   12-methyl-tridecanoyl-ACP + proton + Malonyl-[acyl-carrier protein] → 14-methyl-3-oxo-pentadecanoyl-ACP + acyl carrier protein + carbon dioxide  (cytosol)
   Genes: (521000.6.peg.2144 and 521000.6.peg.2148) or (521000.6.peg.2148 and 521000.6.peg.3840)

21. 14-methyl-3-oxo-pentadecanoyl-ACPNADP+ oxidoreductase
   14-methyl-3-oxo-pentadecanoyl-ACP + proton + Nicotinamide adenine dinucleotide phosphate - reduced ⇌ 14-methyl-3-hydroxy-pentadecanoyl-ACP + Nicotinamide adenine dinucleotide phosphate  (cytosol)
   Genes: 521000.6.peg.2146 or 521000.6.peg.3391 or 521000.6.peg.3843 or 521000.6.peg.3869

22. 14-methyl-3-hydroxy-pentadecanoyl-ACP hydro-lyase
   14-methyl-3-hydroxy-pentadecanoyl-ACP → 14-methyl-trans-pentadec-2-enoyl-ACP + Water  (cytosol)
   Genes: 521000.6.peg.3723

23. 12-methyl-tetra-decanoyl-ACPmalonyl-[acyl-carrier-protein] C-acyltransferase (decarboxylating)
   12-methyl-tetra-decanoyl-ACP + proton + Malonyl-[acyl-carrier protein] → 14-methyl-3-oxo-hexa-decanoyl-ACP + acyl carrier protein + carbon dioxide  (cytosol)
   Genes: (521000.6.peg.2144 and 521000.6.peg.2148) or (521000.6.peg.2148 and 521000.6.peg.3840)

24. 14-methyl-3-oxo-hexa-decanoyl-ACPNADP+ oxidoreductase
   14-methyl-3-oxo-hexa-decanoyl-ACP + proton + Nicotinamide adenine dinucleotide phosphate - reduced ⇌ 14-methyl-3-hydroxy-hexa-decanoyl-ACP + Nicotinamide adenine dinucleotide phosphate  (cytosol)
   Genes: 521000.6.peg.2146 or 521000.6.peg.3391 or 521000.6.peg.3843 or 521000.6.peg.3869

25. 14-methyl-3-hydroxy-hexa-decanoyl-ACP hydro-lyase
   14-methyl-3-hydroxy-hexa-decanoyl-ACP → 14-methyl-trans-hexa-dec-2-enoyl-ACP + Water  (cytosol)
   Genes: 521000.6.peg.3723

26. 13-methyl-tetra-decanoyl-ACPmalonyl-[acyl-carrier-protein] C-acyltransferase (decarboxylating)
   13-methyl-tetra-decanoyl-ACP + proton + Malonyl-[acyl-carrier protein] → 15-methyl-3-oxo-hexa-decanoyl-ACP + acyl carrier protein + carbon dioxide  (cytosol)
   Genes: (521000.6.peg.2144 and 521000.6.peg.2148) or (521000.6.peg.2148 and 521000.6.peg.3840)

27. 15-methyl-3-oxo-hexa-decanoyl-ACPNADP+ oxidoreductase
   15-methyl-3-oxo-hexa-decanoyl-ACP + proton + Nicotinamide adenine dinucleotide phosphate - reduced ⇌ 15-methyl-3-hydroxy-hexa-decanoyl-ACP + Nicotinamide adenine dinucleotide phosphate  (cytosol)
   Genes: 521000.6.peg.2146 or 521000.6.peg.3391 or 521000.6.peg.3843 or 521000.6.peg.3869

28. 15-methyl-3-hydroxy-hexa-decanoyl-ACP hydro-lyase
   15-methyl-3-hydroxy-hexa-decanoyl-ACP → 15-methyl-trans-hexa-dec-2-enoyl-ACP + Water  (cytosol)
   Genes: 521000.6.peg.3723

29. 3-oxoacyl-[acyl-carrier-protein] synthase (n-C16:0), EC 2.3.1.86
   proton + Malonyl-[acyl-carrier protein] + Myristoyl-ACP (n-C14:0ACP) → 3-Oxohexadecanoyl-[acyl-carrier protein] + acyl carrier protein + carbon dioxide  (cytosol)
   Genes: (521000.6.peg.2144 and 521000.6.peg.2148) or (521000.6.peg.2148 and 521000.6.peg.3840) or 521000.6.peg.2366

30. 3-oxoacyl-[acyl-carrier-protein] reductase (n-C16:0), EC 1.1.1.100, 2.3.1.-, 2.3.1.85
   3-Oxohexadecanoyl-[acyl-carrier protein] + proton + Nicotinamide adenine dinucleotide phosphate - reduced ⇌ R-3-hydroxypalmitoyl-[acyl-carrier protein] + Nicotinamide adenine dinucleotide phosphate  (cytosol)
   Genes: 521000.6.peg.2146 or 521000.6.peg.3391 or 521000.6.peg.3843 or 521000.6.peg.3869

31. 3-hydroxyacyl-[acyl-carrier-protein] dehydratase (n-C16:0), EC 2.3.1.-, 2.3.1.85, 2.3.1.86
   R-3-hydroxypalmitoyl-[acyl-carrier protein] → Water + trans-Hexadec-2-enoyl-[acyl-carrier protein]  (cytosol)
   Genes: 521000.6.peg.2840 or 521000.6.peg.3723

32. 3-oxoacyl-[acyl-carrier-protein] synthase (n-C18:0), EC 2.3.1.41
   proton + Malonyl-[acyl-carrier protein] + Palmitoyl-ACP (n-C16:0ACP) → 3-Oxooctadecanoyl-[acyl-carrier protein] + acyl carrier protein + carbon dioxide  (cytosol)
   Genes: (521000.6.peg.2144 and 521000.6.peg.2148) or (521000.6.peg.2148 and 521000.6.peg.3840)

33. 3-oxoacyl-[acyl-carrier-protein] reductase (n-C18:0), EC 1.1.1.100
   3-Oxooctadecanoyl-[acyl-carrier protein] + proton + Nicotinamide adenine dinucleotide phosphate - reduced ⇌ (R)-3-Hydroxyoctadecanoyl-[acyl-carrier protein] + Nicotinamide adenine dinucleotide phosphate  (cytosol)
   Genes: 521000.6.peg.2146 or 521000.6.peg.3391 or 521000.6.peg.3843 or 521000.6.peg.3869

34. 3-hydroxyacyl-[acyl-carrier-protein] dehydratase (n-C18:0), EC 2.3.1.-, 4.2.1.-, 4.2.1.61
   (R)-3-Hydroxyoctadecanoyl-[acyl-carrier protein] → Water + trans-octadec-2-enoyl-[acyl-carrier protein]  (cytosol)
   Genes: 521000.6.peg.3723

35. 2-methylpropionyl-ACPmalonyl-[acyl-carrier-protein] C-acyltransferase (decarboxylating)
   2-methylpropionyl-ACP,isobutyryl-ACP + proton + Malonyl-[acyl-carrier protein] → 4-methyl-3-oxo-pentanoyl-ACP + acyl carrier protein + carbon dioxide  (cytosol)
   Genes: (521000.6.peg.2144 and 521000.6.peg.2148) or (521000.6.peg.2148 and 521000.6.peg.3840)

36. 4-methyl-3-oxo-pentanoyl-ACPNADP+ oxidoreductase
   4-methyl-3-oxo-pentanoyl-ACP + proton + Nicotinamide adenine dinucleotide phosphate - reduced ⇌ 4-methyl-3-hydroxy-pentanoyl-ACP + Nicotinamide adenine dinucleotide phosphate  (cytosol)
   Genes: 521000.6.peg.2146 or 521000.6.peg.3391 or 521000.6.peg.3843 or 521000.6.peg.3869

37. 4-methyl-3-hydroxy-pentanoyl-ACP hydro-lyase
   4-methyl-3-hydroxy-pentanoyl-ACP → 4-methyl-trans-pent-2-enoyl-ACP + Water  (cytosol)
   Genes: 521000.6.peg.3723

38. 3-methylbutanoyl-ACPmalonyl-[acyl-carrier-protein] C-acyltransferase (decarboxylating)
   3-methylbutanoyl-ACP,isovaleryl-ACP + proton + Malonyl-[acyl-carrier protein] → 5-methyl-3-oxo-hexanoyl-ACP + acyl carrier protein + carbon dioxide  (cytosol)
   Genes: (521000.6.peg.2144 and 521000.6.peg.2148) or (521000.6.peg.2148 and 521000.6.peg.3840)

39. 5-methyl-3-oxo-hexanoyl-ACPNADP+ oxidoreductase
   5-methyl-3-oxo-hexanoyl-ACP + proton + Nicotinamide adenine dinucleotide phosphate - reduced ⇌ 5-methyl-3-hydroxy-hexanoyl-ACP + Nicotinamide adenine dinucleotide phosphate  (cytosol)
   Genes: 521000.6.peg.2146 or 521000.6.peg.3391 or 521000.6.peg.3843 or 521000.6.peg.3869

40. 5-methyl-3-hydroxy-hexanoyl-ACP hydro-lyase
   5-methyl-3-hydroxy-hexanoyl-ACP → 5-methyl-trans-hex-2-enoyl-ACP + Water  (cytosol)
   Genes: 521000.6.peg.3723

41. 4-methyl-3-oxo-hexanoyl-ACPmalonyl-[acyl-carrier-protein] C-acyltransferase (decarboxylating)
   2-methylbutanoyl-ACP,2-methylbutyryl-ACP + proton + Malonyl-[acyl-carrier protein] → 4-methyl-3-oxo-hexanoyl-ACP + acyl carrier protein + carbon dioxide  (cytosol)
   Genes: (521000.6.peg.2144 and 521000.6.peg.2148) or (521000.6.peg.2148 and 521000.6.peg.3840)

42. 4-methyl-3-oxo-hexanoyl-ACPNADP+ oxidoreductase
   4-methyl-3-oxo-hexanoyl-ACP + proton + Nicotinamide adenine dinucleotide phosphate - reduced ⇌ 4-methyl-3-hydroxy-hexanoyl-ACP + Nicotinamide adenine dinucleotide phosphate  (cytosol)
   Genes: 521000.6.peg.2146 or 521000.6.peg.3391 or 521000.6.peg.3843 or 521000.6.peg.3869

43. 4-methyl-3-hydroxy-hexanoyl-ACP hydro-lyase
   4-methyl-3-hydroxy-hexanoyl-ACP → 4-methyl-trans-hex-2-enoyl-ACP + Water  (cytosol)
   Genes: 521000.6.peg.3723

44. 4-methyl-pentanoyl-ACPmalonyl-[acyl-carrier-protein] C-acyltransferase (decarboxylating)
   4-methyl-pentanoyl-ACP + proton + Malonyl-[acyl-carrier protein] → 6-methyl-3-oxo-heptanoyl-ACP + acyl carrier protein + carbon dioxide  (cytosol)
   Genes: (521000.6.peg.2144 and 521000.6.peg.2148) or (521000.6.peg.2148 and 521000.6.peg.3840)

45. 6-methyl-3-oxo-heptanoyl-ACPNADP+ oxidoreductase
   6-methyl-3-oxo-heptanoyl-ACP + proton + Nicotinamide adenine dinucleotide phosphate - reduced ⇌ 6-methyl-3-hydroxy-heptanoyl-ACP + Nicotinamide adenine dinucleotide phosphate  (cytosol)
   Genes: 521000.6.peg.2146 or 521000.6.peg.3391 or 521000.6.peg.3843 or 521000.6.peg.3869

46. 6-methyl-3-hydroxy-heptanoyl-ACP hydro-lyase
   6-methyl-3-hydroxy-heptanoyl-ACP → 6-methyl-trans-hept-2-enoyl-ACP + Water  (cytosol)
   Genes: 521000.6.peg.3723

47. 4-methyl-hexanoyl-ACPmalonyl-[acyl-carrier-protein] C-acyltransferase (decarboxylating)
   4-methyl-hexanoyl-ACP + proton + Malonyl-[acyl-carrier protein] → 6-methyl-3-oxo-octanoyl-ACP + acyl carrier protein + carbon dioxide  (cytosol)
   Genes: (521000.6.peg.2144 and 521000.6.peg.2148) or (521000.6.peg.2148 and 521000.6.peg.3840)

48. 6-methyl-3-oxo-octanoyl-ACPNADP+ oxidoreductase
   6-methyl-3-oxo-octanoyl-ACP + proton + Nicotinamide adenine dinucleotide phosphate - reduced ⇌ 6-methyl-3-hydroxy-octanoyl-ACP + Nicotinamide adenine dinucleotide phosphate  (cytosol)
   Genes: 521000.6.peg.2146 or 521000.6.peg.3391 or 521000.6.peg.3843 or 521000.6.peg.3869

49. 6-methyl-3-hydroxy-octanoyl-ACP hydro-lyase
   6-methyl-3-hydroxy-octanoyl-ACP → 6-methyl-trans-oct-2-enoyl-ACP + Water  (cytosol)
   Genes: 521000.6.peg.3723

50. 5-methyl-hexanoyl-ACPmalonyl-[acyl-carrier-protein] C-acyltransferase (decarboxylating)
   5-methyl-hexanoyl-ACP + proton + Malonyl-[acyl-carrier protein] → 7-methyl-3-oxo-octanoyl-ACP + acyl carrier protein + carbon dioxide  (cytosol)
   Genes: (521000.6.peg.2144 and 521000.6.peg.2148) or (521000.6.peg.2148 and 521000.6.peg.3840)

51. 7-methyl-3-oxo-octanoyl-ACPNADP+ oxidoreductase
   7-methyl-3-oxo-octanoyl-ACP + proton + Nicotinamide adenine dinucleotide phosphate - reduced ⇌ 7-methyl-3-hydroxy-octanoyl-ACP + Nicotinamide adenine dinucleotide phosphate  (cytosol)
   Genes: 521000.6.peg.2146 or 521000.6.peg.3391 or 521000.6.peg.3843 or 521000.6.peg.3869

52. 7-methyl-3-hydroxy-octanoyl-ACP hydro-lyase
   7-methyl-3-hydroxy-octanoyl-ACP → 7-methyl-trans-oct-2-enoyl-ACP + Water  (cytosol)
   Genes: 521000.6.peg.3723

53. 3-oxoacyl-[acyl-carrier-protein] synthase (n-C6:0), EC 2.3.1.86
   Butyryl-ACP (n-C4:0ACP) + proton + Malonyl-[acyl-carrier protein] → 3-Oxohexanoyl-[acyl-carrier protein] + acyl carrier protein + carbon dioxide  (cytosol)
   Genes: (521000.6.peg.2144 and 521000.6.peg.2148) or (521000.6.peg.2148 and 521000.6.peg.3840) or 521000.6.peg.2366

54. 3-oxoacyl-[acyl-carrier-protein] reductase (n-C6:0), EC 1.1.1.100, 2.3.1.-, 2.3.1.85
   3-Oxohexanoyl-[acyl-carrier protein] + proton + Nicotinamide adenine dinucleotide phosphate - reduced ⇌ (R)-3-Hydroxyhexanoyl-[acyl-carrier protein] + Nicotinamide adenine dinucleotide phosphate  (cytosol)
   Genes: 521000.6.peg.2146 or 521000.6.peg.3391 or 521000.6.peg.3843 or 521000.6.peg.3869

55. 3-hydroxyacyl-[acyl-carrier-protein] dehydratase (n-C6:0), EC 2.3.1.-, 2.3.1.85, 2.3.1.86
   (R)-3-Hydroxyhexanoyl-[acyl-carrier protein] → Water + trans-Hex-2-enoyl-[acyl-carrier protein]  (cytosol)
   Genes: 521000.6.peg.2840 or 521000.6.peg.3723

56. 6-methyl-heptanoyl-ACPmalonyl-[acyl-carrier-protein] C-acyltransferase (decarboxylating)
   6-methyl-heptanoyl-ACP + proton + Malonyl-[acyl-carrier protein] → 8-methyl-3-oxo-nonanoyl-ACP + acyl carrier protein + carbon dioxide  (cytosol)
   Genes: (521000.6.peg.2144 and 521000.6.peg.2148) or (521000.6.peg.2148 and 521000.6.peg.3840)

57. 8-methyl-3-oxo-nonanoyl-ACPNADP+ oxidoreductase
   8-methyl-3-oxo-nonanoyl-ACP + proton + Nicotinamide adenine dinucleotide phosphate - reduced ⇌ 8-methyl-3-hydroxy-nonanoyl-ACP + Nicotinamide adenine dinucleotide phosphate  (cytosol)
   Genes: 521000.6.peg.2146 or 521000.6.peg.3391 or 521000.6.peg.3843 or 521000.6.peg.3869

58. 8-methyl-3-hydroxy-nonanoyl-ACP hydro-lyase
   8-methyl-3-hydroxy-nonanoyl-ACP → 8-methyl-trans-non-2-enoyl-ACP + Water  (cytosol)
   Genes: 521000.6.peg.3723

59. 6-methyl-octanoyl-ACPmalonyl-[acyl-carrier-protein] C-acyltransferase (decarboxylating)
   6-methyl-octanoyl-ACP + proton + Malonyl-[acyl-carrier protein] → 8-methyl-3-oxo-decanoyl-ACP + acyl carrier protein + carbon dioxide  (cytosol)
   Genes: (521000.6.peg.2144 and 521000.6.peg.2148) or (521000.6.peg.2148 and 521000.6.peg.3840)

60. 8-methyl-3-oxo-decanoyl-ACPNADP+ oxidoreductase
   8-methyl-3-oxo-decanoyl-ACP + proton + Nicotinamide adenine dinucleotide phosphate - reduced ⇌ 8-methyl-3-hydroxy-decanoyl-ACP + Nicotinamide adenine dinucleotide phosphate  (cytosol)
   Genes: 521000.6.peg.2146 or 521000.6.peg.3391 or 521000.6.peg.3843 or 521000.6.peg.3869

61. 8-methyl-3-hydroxy-decanoyl-ACP hydro-lyase
   8-methyl-3-hydroxy-decanoyl-ACP → 8-methyl-trans-dec-2-enoyl-ACP + Water  (cytosol)
   Genes: 521000.6.peg.3723

62. 7-methyl-octanoyl-ACPmalonyl-[acyl-carrier-protein] C-acyltransferase (decarboxylating)
   7-methyl-octanoyl-ACP + proton + Malonyl-[acyl-carrier protein] → 9-methyl-3-oxo-decanoyl-ACP + acyl carrier protein + carbon dioxide  (cytosol)
   Genes: (521000.6.peg.2144 and 521000.6.peg.2148) or (521000.6.peg.2148 and 521000.6.peg.3840)

63. 9-methyl-3-oxo-decanoyl-ACPNADP+ oxidoreductase
   9-methyl-3-oxo-decanoyl-ACP + proton + Nicotinamide adenine dinucleotide phosphate - reduced ⇌ 9-methyl-3-hydroxy-decanoyl-ACP + Nicotinamide adenine dinucleotide phosphate  (cytosol)
   Genes: 521000.6.peg.2146 or 521000.6.peg.3391 or 521000.6.peg.3843 or 521000.6.peg.3869

64. 9-methyl-3-hydroxy-decanoyl-ACP hydro-lyase
   9-methyl-3-hydroxy-decanoyl-ACP → 9-methyl-trans-dec-2-enoyl-ACP + Water  (cytosol)
   Genes: 521000.6.peg.3723

65. 3-oxoacyl-[acyl-carrier-protein] synthase (n-C8:0), EC 2.3.1.86
   proton + Hexanoyl-ACP (n-C6:0ACP) + Malonyl-[acyl-carrier protein] → 3-Oxooctanoyl-[acyl-carrier protein] + acyl carrier protein + carbon dioxide  (cytosol)
   Genes: (521000.6.peg.2144 and 521000.6.peg.2148) or (521000.6.peg.2148 and 521000.6.peg.3840) or 521000.6.peg.2366

66. 3-oxoacyl-[acyl-carrier-protein] reductase (n-C8:0), EC 1.1.1.100, 2.3.1.-, 2.3.1.85
   3-Oxooctanoyl-[acyl-carrier protein] + proton + Nicotinamide adenine dinucleotide phosphate - reduced ⇌ (R)-3-Hydroxyoctanoyl-[acyl-carrier protein] + Nicotinamide adenine dinucleotide phosphate  (cytosol)
   Genes: 521000.6.peg.2146 or 521000.6.peg.3391 or 521000.6.peg.3843 or 521000.6.peg.3869

67. 3-hydroxyacyl-[acyl-carrier-protein] dehydratase (n-C8:0), EC 2.3.1.-, 2.3.1.85, 2.3.1.86
   (R)-3-Hydroxyoctanoyl-[acyl-carrier protein] → Water + trans-Oct-2-enoyl-[acyl-carrier protein]  (cytosol)
   Genes: 521000.6.peg.2840 or 521000.6.peg.3723

68. 8-methyl-decanoyl-ACPmalonyl-[acyl-carrier-protein] C-acyltransferase (decarboxylating)
   8-methyl-decanoyl-ACP + proton + Malonyl-[acyl-carrier protein] → 10-methyl-3-oxo-dodecanoyl-ACP + acyl carrier protein + carbon dioxide  (cytosol)
   Genes: (521000.6.peg.2144 and 521000.6.peg.2148) or (521000.6.peg.2148 and 521000.6.peg.3840)

69. 10-methyl-3-oxo-dodecanoyl-ACPNADP+ oxidoreductase
   10-methyl-3-oxo-dodecanoyl-ACP + proton + Nicotinamide adenine dinucleotide phosphate - reduced ⇌ 10-methyl-3-hydroxy-dodecanoyl-ACP + Nicotinamide adenine dinucleotide phosphate  (cytosol)
   Genes: 521000.6.peg.2146 or 521000.6.peg.3391 or 521000.6.peg.3843 or 521000.6.peg.3869

70. 10-methyl-3-hydroxy-dodecanoyl-ACP hydro-lyase
   10-methyl-3-hydroxy-dodecanoyl-ACP → 10-methyl-trans-dodec-2-enoyl-ACP + Water  (cytosol)
   Genes: 521000.6.peg.3723

71. 8-methyl-nonanoyl-ACPmalonyl-[acyl-carrier-protein] C-acyltransferase (decarboxylating)
   8-methyl-nonanoyl-ACP + proton + Malonyl-[acyl-carrier protein] → 10-methyl-3-oxo-undecanoyl-ACP + acyl carrier protein + carbon dioxide  (cytosol)
   Genes: (521000.6.peg.2144 and 521000.6.peg.2148) or (521000.6.peg.2148 and 521000.6.peg.3840)

72. 10-methyl-3-oxo-undecanoyl-ACPNADP+ oxidoreductase
   10-methyl-3-oxo-undecanoyl-ACP + proton + Nicotinamide adenine dinucleotide phosphate - reduced ⇌ 10-methyl-3-hydroxy-undecanoyl-ACP + Nicotinamide adenine dinucleotide phosphate  (cytosol)
   Genes: 521000.6.peg.2146 or 521000.6.peg.3391 or 521000.6.peg.3843 or 521000.6.peg.3869

73. 10-methyl-3-hydroxy-undecanoyl-ACP hydro-lyase
   10-methyl-3-hydroxy-undecanoyl-ACP → 10-methyl-trans-undec-2-enoyl-ACP + Water  (cytosol)
   Genes: 521000.6.peg.3723

74. 9-methyl-decanoyl-ACPmalonyl-[acyl-carrier-protein] C-acyltransferase (decarboxylating)
   9-methyl-decanoyl-ACP + proton + Malonyl-[acyl-carrier protein] → 11-methyl-3-oxo-dodecanoyl-ACP + acyl carrier protein + carbon dioxide  (cytosol)
   Genes: (521000.6.peg.2144 and 521000.6.peg.2148) or (521000.6.peg.2148 and 521000.6.peg.3840)

75. 11-methyl-3-oxo-dodecanoyl-ACPNADP+ oxidoreductase
   11-methyl-3-oxo-dodecanoyl-ACP + proton + Nicotinamide adenine dinucleotide phosphate - reduced ⇌ 11-methyl-3-hydroxy-dodecanoyl-ACP + Nicotinamide adenine dinucleotide phosphate  (cytosol)
   Genes: 521000.6.peg.2146 or 521000.6.peg.3391 or 521000.6.peg.3843 or 521000.6.peg.3869

76. 11-methyl-3-hydroxy-dodecanoyl-ACP hydro-lyase
   11-methyl-3-hydroxy-dodecanoyl-ACP → 11-methyl-trans-dodec-2-enoyl-ACP + Water  (cytosol)
   Genes: 521000.6.peg.3723

77. 3-hydroxyacyl-CoA dehydratase (3-hydroxyisobutyryl-CoA), EC 4.2.1.17
   2-Methylprop-2-enoyl-CoA + Water → (S)-3-Hydroxyisobutyryl-CoA  (cytosol)
   Genes: 521000.6.peg.1374 or 521000.6.peg.2383 or 521000.6.peg.2697

78. 2-Methylprop-2-enoyl-CoA (2-Methylbut-2-enoyl-CoA)
   2-methylcrotonoyl-CoA(4-) + Water ⇌ (2S,3S)-3-hydroxy-2-methylbutanoyl-CoA(4-)  (cytosol)
   Genes: 521000.6.peg.1374 or 521000.6.peg.2383 or 521000.6.peg.2697

79. 3-hydroxyacyl-CoA dehydrogenase (2-Methylacetoacetyl-CoA), EC 1.1.1.178, 1.1.1.35
   (2S,3S)-3-hydroxy-2-methylbutanoyl-CoA(4-) + Nicotinamide adenine dinucleotide ⇌ 2-methylacetoacetyl-CoA(4-) + proton + Nicotinamide adenine dinucleotide - reduced  (cytosol)
   Genes: 521000.6.peg.2383 or 521000.6.peg.2697

80. fatty-acid--CoA ligase (tetradecanoate)
   ATP + Coenzyme A + tetradecanoate (n-C14:0) ⇌ AMP + Diphosphate + Tetradecanoyl-CoA (n-C14:0CoA)  (cytosol)
   Genes: 521000.6.peg.2486 or 521000.6.peg.379 or 521000.6.peg.3867

81. fatty-acid--CoA ligase (hexadecanoate), EC 6.2.1.3
   ATP + Coenzyme A + Hexadecanoate (n-C16:0) ⇌ AMP + Palmitoyl-CoA (n-C16:0CoA) + Diphosphate  (cytosol)
   Genes: 521000.6.peg.2486 or 521000.6.peg.379 or 521000.6.peg.3867

82. Fatty-Acid- Coenzyme A Ligase (Hexadecenoate)
   ATP + Coenzyme A + Hexadecenoate (n-C16:1) ⇌ AMP + Hexadecenoyl-CoA (n-C16:1CoA) + Diphosphate  (cytosol)
   Genes: 521000.6.peg.2486 or 521000.6.peg.379 or 521000.6.peg.3867

83. fatty-acid--CoA ligase (octadecanoate), EC 6.2.1.3
   ATP + Coenzyme A + octadecanoate (n-C18:0) ⇌ AMP + Diphosphate + Stearoyl-CoA (n-C18:0CoA)  (cytosol)
   Genes: 521000.6.peg.2486 or 521000.6.peg.379 or 521000.6.peg.3867

84. fatty-acid--CoA ligase (octadecenoate)
   ATP + Coenzyme A + octadecenoate (n-C18:1) ⇌ AMP + Octadecenoyl-CoA (n-C18:1CoA) + Diphosphate  (cytosol)
   Genes: 521000.6.peg.2486 or 521000.6.peg.379 or 521000.6.peg.3867

85. fatty-acid--CoA ligase (ANTEISO15)
   ATP + Coenzyme A + Fatty acid (Anteiso-C15:0) ⇌ fa4coa,Anteiso-C15:0 CoA Anteisopentadecanoyl-CoA + AMP + Diphosphate  (cytosol)
   Genes: 521000.6.peg.2486 or 521000.6.peg.379 or 521000.6.peg.3867

86. fatty-acid--CoA ligase (ANTEISO17)
   ATP + Coenzyme A + Fatty acid (Anteiso-C17:0) ⇌ fa12coa,Anteiso-C17:0 CoA Anteisoheptadecanoyl-CoA + AMP + Diphosphate  (cytosol)
   Genes: 521000.6.peg.2486 or 521000.6.peg.379 or 521000.6.peg.3867

87. fatty-acid--CoA ligase (ISO14)
   ATP + Coenzyme A + Fatty acid (Iso-C14:0) ⇌ AMP + fa1coa,Iso-C14:0 CoA Isotetradecanoyl-CoA + Diphosphate  (cytosol)
   Genes: 521000.6.peg.2486 or 521000.6.peg.379 or 521000.6.peg.3867

88. fatty-acid--CoA ligase (ISO15)
   ATP + Coenzyme A + Fatty acid (Iso-C15:0) ⇌ AMP + fa3coa,Iso-C15:0 CoA Isopentadecanoyl-CoA + Diphosphate  (cytosol)
   Genes: 521000.6.peg.2486 or 521000.6.peg.379 or 521000.6.peg.3867

89. fatty-acid--CoA ligase (ISO16)
   ATP + Coenzyme A + Fatty acid (iso-C16:0) ⇌ AMP + fa6coa,Iso-C16:0 CoA Isohexadecanoyl-CoA + Diphosphate  (cytosol)
   Genes: 521000.6.peg.2486 or 521000.6.peg.379 or 521000.6.peg.3867

90. fatty-acid--CoA ligase (ISO17)
   ATP + Coenzyme A + Fatty acid (Iso-C17:0) ⇌ AMP + fa11coa, Iso-C17:0 CoA Isoheptadecanoyl-CoA + Diphosphate  (cytosol)
   Genes: 521000.6.peg.2486 or 521000.6.peg.379 or 521000.6.peg.3867

91. 3-hydroxyacyl-CoA dehydrogenase (acetoacetyl-CoA), EC 1.1.1.35
   Acetoacetyl-CoA + proton + Nicotinamide adenine dinucleotide - reduced ⇌ (S)-3-hydroxybutanoyl-CoA(4-) + Nicotinamide adenine dinucleotide  (cytosol)
   Genes: 521000.6.peg.2383 or 521000.6.peg.2697

92. 3-hydroxyacyl-CoA dehydratase (3-hydroxybutanoyl-CoA), EC 4.2.1.150, 4.2.1.17, 4.2.1.55
   (S)-3-hydroxybutanoyl-CoA(4-) ⇌ crotonoyl-CoA(4-) + Water  (cytosol)
   Genes: 521000.6.peg.1374 or 521000.6.peg.2383 or 521000.6.peg.2697

93. 3-hydroxyacyl-CoA dehydrogenase (3-oxohexanoyl-CoA), EC 1.1.1.211, 1.1.1.35
   3-Oxohexanoyl-CoA + proton + Nicotinamide adenine dinucleotide - reduced ⇌ (S)-3-Hydroxyhexanoyl-CoA + Nicotinamide adenine dinucleotide  (cytosol)
   Genes: 521000.6.peg.2383 or 521000.6.peg.2697

94. 3-hydroxyacyl-CoA dehydratase (3-hydroxyhexanoyl-CoA), EC 4.2.1.17, 4.2.1.74
   (S)-3-Hydroxyhexanoyl-CoA ⇌ Water + trans-Hex-2-enoyl-CoA  (cytosol)
   Genes: 521000.6.peg.1374 or 521000.6.peg.2383 or 521000.6.peg.2697

95. 3-hydroxyacyl-CoA dehydrogenase (3-oxooctanoyl-CoA), EC 1.1.1.211, 1.1.1.35
   3-Oxooctanoyl-CoA + proton + Nicotinamide adenine dinucleotide - reduced ⇌ (S)-3-Hydroxyoctanoyl-CoA + Nicotinamide adenine dinucleotide  (cytosol)
   Genes: 521000.6.peg.2383 or 521000.6.peg.2697

96. 3-hydroxyacyl-CoA dehydratase (3-hydroxyoctanoyl-CoA), EC 4.2.1.17, 4.2.1.74
   (S)-3-Hydroxyoctanoyl-CoA ⇌ Water + trans-Oct-2-enoyl-CoA  (cytosol)
   Genes: 521000.6.peg.1374 or 521000.6.peg.2383 or 521000.6.peg.2697

97. acyl-CoA dehydrogenase (octanoyl-CoA), reversed
   proton + Nicotinamide adenine dinucleotide - reduced + trans-Oct-2-enoyl-CoA → Nicotinamide adenine dinucleotide + Octanoyl-CoA (n-C8:0CoA)  (cytosol)
   Genes: 521000.6.peg.3338 or 521000.6.peg.3445

98. 3-hydroxyacyl-CoA dehydrogenase (3-oxodecanoyl-CoA), EC 1.1.1.211, 1.1.1.35
   3-Oxodecanoyl-CoA + proton + Nicotinamide adenine dinucleotide - reduced ⇌ (S)-3-Hydroxydecanoyl-CoA + Nicotinamide adenine dinucleotide  (cytosol)
   Genes: 521000.6.peg.2383 or 521000.6.peg.2697

99. 3-hydroxyacyl-CoA dehydratase (3-hydroxydecanoyl-CoA), EC 4.2.1.17, 4.2.1.74
   (S)-3-Hydroxydecanoyl-CoA ⇌ trans-Dec-2-enoyl-CoA + Water  (cytosol)
   Genes: 521000.6.peg.1374 or 521000.6.peg.2383 or 521000.6.peg.2697

100. acyl-CoA dehydrogenase (decanoyl-CoA), reversed
   trans-Dec-2-enoyl-CoA + proton + Nicotinamide adenine dinucleotide - reduced → Decanoyl-CoA (n-C10:0CoA) + Nicotinamide adenine dinucleotide  (cytosol)
   Genes: 521000.6.peg.3338 or 521000.6.peg.3445

101. 3-hydroxyacyl-CoA dehydrogenase (3-oxododecanoyl-CoA), EC 1.1.1.211, 1.1.1.35
   3-Oxododecanoyl-CoA + proton + Nicotinamide adenine dinucleotide - reduced ⇌ (S)-3-Hydroxydodecanoyl-CoA + Nicotinamide adenine dinucleotide  (cytosol)
   Genes: 521000.6.peg.2383 or 521000.6.peg.2697

102. 3-hydroxyacyl-CoA dehydratase (3-hydroxydodecanoyl-CoA), EC 4.2.1.17, 4.2.1.74
   (S)-3-Hydroxydodecanoyl-CoA ⇌ trans-Dodec-2-enoyl-CoA + Water  (cytosol)
   Genes: 521000.6.peg.1374 or 521000.6.peg.2383 or 521000.6.peg.2697

103. acyl-CoA dehydrogenase (dodecanoyl-CoA), reversed
   trans-Dodec-2-enoyl-CoA + proton + Nicotinamide adenine dinucleotide - reduced → Dodecanoyl-CoA (n-C12:0CoA) + Nicotinamide adenine dinucleotide  (cytosol)
   Genes: 521000.6.peg.3338 or 521000.6.peg.3445

104. 3-hydroxyacyl-CoA dehydrogenase (3-oxotetradecanoyl-CoA), EC 1.1.1.211, 1.1.1.35
   3-Oxotetradecanoyl-CoA + proton + Nicotinamide adenine dinucleotide - reduced ⇌ (S)-3-Hydroxytetradecanoyl-CoA + Nicotinamide adenine dinucleotide  (cytosol)
   Genes: 521000.6.peg.2383 or 521000.6.peg.2697

105. 3-hydroxyacyl-CoA dehydratase (3-hydroxytetradecanoyl-CoA), EC 4.2.1.17, 4.2.1.74
   (S)-3-Hydroxytetradecanoyl-CoA ⇌ Water + trans-Tetradec-2-enoyl-CoA  (cytosol)
   Genes: 521000.6.peg.1374 or 521000.6.peg.2383 or 521000.6.peg.2697

106. acyl-CoA dehydrogenase (tetradecanoyl-CoA), reversed
   proton + Nicotinamide adenine dinucleotide - reduced + trans-Tetradec-2-enoyl-CoA → Nicotinamide adenine dinucleotide + Tetradecanoyl-CoA (n-C14:0CoA)  (cytosol)
   Genes: 521000.6.peg.3338 or 521000.6.peg.3445

107. 3-hydroxyacyl-CoA dehydrogenase (3-oxohexadecanoyl-CoA), EC 1.1.1.211, 1.1.1.35
   3-oxopalmitoyl-CoA(4-) + proton + Nicotinamide adenine dinucleotide - reduced ⇌ (S)-3-Hydroxyhexadecanoyl-CoA + Nicotinamide adenine dinucleotide  (cytosol)
   Genes: 521000.6.peg.2383 or 521000.6.peg.2697

108. 3-hydroxyacyl-CoA dehydratase (3-hydroxyhexadecanoyl-CoA), EC 4.2.1.17, 4.2.1.74
   (S)-3-Hydroxyhexadecanoyl-CoA ⇌ Water + trans-Hexadec-2-enoyl-CoA  (cytosol)
   Genes: 521000.6.peg.1374 or 521000.6.peg.2383 or 521000.6.peg.2697

109. acyl-CoA dehydrogenase (hexadecanoyl-CoA), irreversible
   proton + trans-Hexadec-2-enoyl-CoA + Nicotinamide adenine dinucleotide - reduced → Nicotinamide adenine dinucleotide + Palmitoyl-CoA (n-C16:0CoA)  (cytosol)
   Genes: 521000.6.peg.3338 or 521000.6.peg.3445

110. 3-hydroxyadipyl-CoA dehydrogenase (NADH), EC 1.1.1.157, 1.1.1.35
   (3S)-3-Hydroxyadipyl-CoA + Nicotinamide adenine dinucleotide → proton + Nicotinamide adenine dinucleotide - reduced + 3-Oxoadipyl-CoA  (cytosol)
   Genes: 521000.6.peg.2383 or 521000.6.peg.2697

111. beta-ketoacyl-ACP synthase, EC 2.3.1.-, 2.3.1.179, 2.3.1.180
   Acetyl-ACP + proton + Malonyl-[acyl-carrier protein] → acyl carrier protein + Acetoacetyl-ACP + carbon dioxide  (cytosol)
   Genes: (521000.6.peg.2144 and 521000.6.peg.2148) or (521000.6.peg.2148 and 521000.6.peg.3840) or 521000.6.peg.2366

112. 3-oxoacyl-[acyl-carrier-protein] reductase (n-C4:0), EC 1.1.1.100
   Acetoacetyl-ACP + proton + Nicotinamide adenine dinucleotide phosphate - reduced ⇌ (3R)-3-Hydroxyacyl-[acyl-carrier protein] + Nicotinamide adenine dinucleotide phosphate  (cytosol)
   Genes: 521000.6.peg.2146 or 521000.6.peg.3391 or 521000.6.peg.3843 or 521000.6.peg.3869

113. 3-hydroxyacyl-[acyl-carrier-protein] dehydratase (n-C4:0), EC 4.2.1.58
   (3R)-3-Hydroxyacyl-[acyl-carrier protein] → But-2-enoyl-[acyl-carrier protein] + Water  (cytosol)
   Genes: 521000.6.peg.2840 or 521000.6.peg.3723

114. 3-hydroxy-palmetoyl-ACP synthesis
   2 proton + Malonyl-[acyl-carrier protein] + Myristoyl-ACP (n-C14:0ACP) + Nicotinamide adenine dinucleotide phosphate - reduced → R-3-hydroxypalmitoyl-[acyl-carrier protein] + acyl carrier protein + carbon dioxide + Nicotinamide adenine dinucleotide phosphate  (cytosol)

Subsystem: Fatty acid synthesis